YL2 (AGStecher/OMM12-Resource): odd iso-branched-chain fatty acid biosynthesis
Organism: Bifidobacterium animalis
44 reactions and 4 genes.

- 2-Oxoglutarate + L-Leucine <=> L-Glutamate + 4MOP in the cytosol. L-Leucine:2-oxoglutarate aminotransferase (EC 2.6.1.42), encoded by QQQ90112_1. KEGG R01090; MetaNetX MNXR96229.
- 2-Oxoglutarate + L-Valine <=> L-Glutamate + 3-Methyl-2-oxobutanoate in the cytosol. L-Valine:2-oxoglutarate aminotransferase (EC 2.6.1.42), encoded by QQQ90112_1. KEGG R01214; MetaNetX MNXR96230.
- 2-Oxoglutarate + L-Isoleucine <=> L-Glutamate + 3MOP in the cytosol. L-Isoleucine:2-oxoglutarate aminotransferase (EC 2.6.1.42), encoded by QQQ90112_1. KEGG R02199; MetaNetX MNXR96228.
- NAD + CoA + 3MOP => CO2 + NADH + 2-Methylbutyryl-CoA in the cytosol. (S)-3-methyl-2-oxopentanoate:NAD+ 2-oxidoreductase (CoA-methylbutanoylating) (EC 1.2.1.25), encoded by QQQ90270_1. MetaNetX MNXR102174.
- NAD + CoA + 3-Methyl-2-oxobutanoate => CO2 + NADH + Isobutyryl-CoA in the cytosol. 3-methyl-2-oxobutanoate:NAD+ oxidoreductase (CoA-mehtylpropanoylating) (EC 1.2.1.25), encoded by QQQ90270_1. KEGG R01210; MetaNetX MNXR102173.
- NAD + CoA + 4MOP => CO2 + NADH + Isovaleryl-CoA in the cytosol. 4-methyl-2-oxopentanoate:NAD+ oxidoreductase (CoA-mehtylpropanoylating) (EC 1.2.1.25), encoded by QQQ90270_1. KEGG R01651; MetaNetX MNXR102172.
- H+ + NADH + But-2-enoyl-[acyl-carrier protein] => NAD + Butyryl-ACP in the cytosol. Butyryl-[acyl-carrier protein]:malonyl-CoA C-acyltransferase(decarboxylating, oxoacyl- and enoyl-reducing) (EC 2.3.1.86), encoded by QQQ90614_1. KEGG R04429; MetaNetX MNXR108883.
- H+ + Butyryl-ACP + Malonyl-acyl-carrierprotein- => CO2 + 3-Oxohexanoyl-[acp] + ACP in the cytosol. butyryl-[acyl-carrier protein]:malonyl-[acyl-carrier-protein] C-acyltransferase (decarboxylating) (EC 2.3.1.86), encoded by QQQ90614_1. KEGG R04952; MetaNetX MNXR109245.
- NADP + D-3-Hydroxyhexanoyl-[acp] <=> H+ + NADPH + 3-Oxohexanoyl-[acp] in the cytosol. (3R)-3-Hydroxyhexanoyl-[acyl-carrier-protein]:NADP+ oxidoreductase (EC 2.3.1.86), encoded by QQQ90614_1. KEGG R04953; MetaNetX MNXR94952.
- H+ + NADH + (2E)-Dodecenoyl-[acp] => NAD + Dodecanoyl-ACP in the cytosol. Dodecanoyl-[acyl-carrier protein]:malonyl-CoA C-acyltransferase(decarboxylating, oxoacyl- and enoyl-reducing) (EC 2.3.1.86), encoded by QQQ90614_1. KEGG R04724; MetaNetX MNXR109080.
- H+ + Dodecanoyl-ACP + Malonyl-acyl-carrierprotein- => CO2 + 3-oxotetradecanoyl-acp + ACP in the cytosol. dodecanoyl-[acyl-carrier-protein]:malonyl-[acyl-carrier-protein] C-acyltransferase (decarboxylating) (EC 2.3.1.86), encoded by QQQ90614_1. KEGG R04726; MetaNetX MNXR109082.
- NADP + HMA <=> H+ + NADPH + 3-oxotetradecanoyl-acp in the cytosol. (3R)-3-Hydroxytetradecanoyl-[acyl-carrier-protein]:NADP+ oxidoreductase (EC 2.3.1.86), encoded by QQQ90614_1. KEGG R04566; MetaNetX MNXR94944.
- H2O + Dodecanoyl-ACP => H+ + ACP + ddca in the cytosol. Dodecanoyl-[acyl-carrier-protein] hydrolase (EC 3.1.2.21), encoded by QQQ90002_1. KEGG R04014; MetaNetX MNXR108591.
- D-3-Hydroxyhexanoyl-[acp] <=> H2O + (2E)-Hexenoyl-[acp] in the cytosol. (3R)-3-Hydroxybutanoyl-[acyl-carrier-protein] hydro-lyase (EC 2.3.1.86), encoded by QQQ90614_1. KEGG R04954; MetaNetX MNXR94887.
- H+ + NADH + (2E)-Hexenoyl-[acp] => NAD + Hexanoyl-ACP in the cytosol. Hexanoyl-[acyl-carrier protein]:malonyl-CoA C-acyltransferase(decarboxylating, oxoacyl- and enoyl-reducing) (EC 2.3.1.86), encoded by QQQ90614_1. KEGG R04955; MetaNetX MNXR109246.
- H+ + Hexanoyl-ACP + Malonyl-acyl-carrierprotein- => CO2 + 3-oxooctanoyl-acp + ACP in the cytosol. hexanoyl-[acyl-carrier protein]:malonyl-[acyl-carrier-protein] C-acyltransferase (decarboxylating) (EC 2.3.1.86), encoded by QQQ90614_1. KEGG R04957; MetaNetX MNXR109248.
- NADP + (R)-3-Hydroxyoctanoyl-[acyl-carrier protein] <=> H+ + NADPH + 3-oxooctanoyl-acp in the cytosol. (3R)-3-Hydroxyoctanoyl-[acyl-carrier-protein]:NADP+ oxidoreductase (EC 2.3.1.86), encoded by QQQ90614_1. KEGG R04536; MetaNetX MNXR94953.
- H+ + NADPH + (2E)-Hexenoyl-[acp] => NADP + Hexanoyl-ACP in the cytosol. Hexanoyl-[acyl-carrier protein]:oxoacyl- and enoyl-reducing and thioester-hydrolysing) (EC 2.3.1.86, 2.3.1.85), encoded by QQQ90614_1. KEGG R04956; MetaNetX MNXR109247.
- R-3-hydroxypalmitoyl-acyl-carrierprotein- <=> H2O + (2E)-Hexadecenoyl-[acp] in the cytosol. (3R)-3-Hydroxypalmitoyl-[acyl-carrier-protein] hydro-lyase (EC 2.3.1.86), encoded by QQQ90614_1. KEGG R04544; MetaNetX MNXR94881.
- H+ + NADH + (2E)-Hexadecenoyl-[acp] => NAD + hexadecanoyl-acp in the cytosol. Hexadecanoyl-[acyl-carrier protein]:malonyl-CoA C-acyltransferase(decarboxylating, oxoacyl- and enoyl-reducing) (EC 2.3.1.86), encoded by QQQ90614_1. KEGG R04969; MetaNetX MNXR109258.
- H+ + NADPH + (2E)-Hexadecenoyl-[acp] => NADP + hexadecanoyl-acp in the cytosol. Hexadecanoyl-[acyl-carrier protein:malonyl-CoA C-acyltransferase(decarboxylating, oxoacyl- and enoyl-reducing and thioester-hydrolysing) (EC 2.3.1.86, 2.3.1.85), encoded by QQQ90614_1. KEGG R04970; MetaNetX MNXR109259.
- (R)-3-Hydroxyoctanoyl-[acyl-carrier protein] => H2O + (2E)-Octenoyl-[acp] in the cytosol. (3R)-3-Hydroxybutanoyl-[acyl-carrier-protein] hydro-lyase (EC 2.3.1.86), encoded by QQQ90614_1. KEGG R04537; MetaNetX MNXR94888.
- H+ + NADH + (2E)-Octenoyl-[acp] => NAD + Octanoyl-ACP in the cytosol. Octanoyl-[acyl-carrier protein]:malonyl-CoA C-acyltransferase(decarboxylating, oxoacyl- and enoyl-reducing) (EC 2.3.1.86), encoded by QQQ90614_1. KEGG R04958; MetaNetX MNXR109249.
- H+ + Octanoyl-ACP + Malonyl-acyl-carrierprotein- => CO2 + 3-oxodecanoyl-acp + ACP in the cytosol. Octanoyl-[acyl-carrier protein]:malonyl-[acyl-carrier-protein] C-acyltransferase (decarboxylating) (EC 2.3.1.86), encoded by QQQ90614_1. KEGG R04960; MetaNetX MNXR109251.
- H+ + NADPH + 3-oxodecanoyl-acp => NADP + (R)-3-Hydroxydecanoyl-[acyl-carrier protein] in the cytosol. (3R)-3-Hydroxydecanoyl-[acyl-carrier-protein]:NADP+ oxidoreductase (EC 2.3.1.86), encoded by QQQ90614_1. KEGG R04534; MetaNetX MNXR94941.
- (R)-3-Hydroxydecanoyl-[acyl-carrier protein] <=> H2O + (2E)-Decenoyl-[acp] in the cytosol. (3R)-3-Hydroxybutanoyl-[acyl-carrier-protein] hydro-lyase (EC 2.3.1.86), encoded by QQQ90614_1. KEGG R04535; MetaNetX MNXR94876.
- H+ + NADH + (2E)-Decenoyl-[acp] => NAD + Decanoyl-ACP in the cytosol. Decanoyl-[acyl-carrier protein]:malonyl-CoA C-acyltransferase(decarboxylating, oxoacyl- and enoyl-reducing) (EC 2.3.1.86), encoded by QQQ90614_1. KEGG R04961; MetaNetX MNXR109252.
- H+ + Decanoyl-ACP + Malonyl-acyl-carrierprotein- => CO2 + 3-oxododecanoyl-acp + ACP in the cytosol. Decanoyl-[acyl-carrier protein]:malonyl-[acyl-carrier-protein] C-acyltransferase (decarboxylating) (EC 2.3.1.86), encoded by QQQ90614_1. KEGG R04963; MetaNetX MNXR109254.
- NADP + D-3-Hydroxydodecanoyl-[acp] <=> H+ + NADPH + 3-oxododecanoyl-acp in the cytosol. (3R)-3-Hydroxydodecanoyl-[acyl-carrier-protein]:NADP+ oxidoreductase (EC 2.3.1.86), encoded by QQQ90614_1. KEGG R04964; MetaNetX MNXR94942.
- H2O + Decanoyl-ACP => H+ + ACP + Decanoate in the cytosol. fatty-acyl-ACP hydrolase (EC 3.1.2.14), no gene assigned. KEGG R08158; MetaNetX MNXR111735.
- H+ + NADPH + (2E)-Decenoyl-[acp] => NADP + Decanoyl-ACP in the cytosol. Decanoyl-[acyl-carrier protein]:malonyl-CoA C-acyltransferase(decarboxylating, oxoacyl- and enoyl-reducing and thioester-hydrolysing) (EC 2.3.1.86, 2.3.1.85), encoded by QQQ90614_1. KEGG R04962; MetaNetX MNXR109253.
- H2O + Octanoyl-ACP => H+ + ACP + octanoate in the cytosol. fatty-acyl-ACP hydrolase (EC 3.1.2.14), no gene assigned. KEGG R08157; MetaNetX MNXR111734.
- H+ + NADPH + (2E)-Octenoyl-[acp] => NADP + Octanoyl-ACP in the cytosol. Octanoyl-[acyl-carrier protein]:malonyl-CoA C-acyltransferase(decarboxylating, oxoacyl- and enoyl-reducing and thioester-hydrolysing) (EC 2.3.1.86, 2.3.1.85), encoded by QQQ90614_1. KEGG R04959; MetaNetX MNXR109250.
- HMA <=> H2O + (2E)-Tetradecenoyl-[acp] in the cytosol. (3R)-3-Hydroxypalmitoyl-[acyl-carrier-protein] hydro-lyase (EC 2.3.1.86), encoded by QQQ90614_1. KEGG R04568; MetaNetX MNXR94879.
- H+ + NADH + (2E)-Tetradecenoyl-[acp] => NAD + Myristoyl-ACP in the cytosol. Tetradecanoyl-[acyl-carrier protein]:malonyl-CoA C-acyltransferase(decarboxylating, oxoacyl- and enoyl-reducing) (EC 2.3.1.86), encoded by QQQ90614_1. KEGG R04966; MetaNetX MNXR109255.
- H+ + Myristoyl-ACP + Malonyl-acyl-carrierprotein- => CO2 + 3-oxohexadecanoyl-acp + ACP in the cytosol. Tetradecanoyl-[acyl-carrier protein]:malonyl-[acyl-carrier-protein] C-acyltransferase (decarboxylating) (EC 2.3.1.86), encoded by QQQ90614_1. KEGG R04968; MetaNetX MNXR109257.
- NADP + R-3-hydroxypalmitoyl-acyl-carrierprotein- <=> H+ + NADPH + 3-oxohexadecanoyl-acp in the cytosol. (3R)-3-Hydroxypalmitoyl-[acyl-carrier-protein]:NADP+ oxidoreductase (EC 2.3.1.86), encoded by QQQ90614_1. KEGG R04543; MetaNetX MNXR94946.
- H2O + Myristoyl-ACP => H+ + ACP + Myristic acid in the cytosol. fatty-acyl-ACP hydrolase (EC 3.1.2.14), no gene assigned. KEGG R08159; MetaNetX MNXR111736.
- H+ + NADPH + (2E)-Tetradecenoyl-[acp] => NADP + Myristoyl-ACP in the cytosol. Tetradecanoyl-[acyl-carrier protein]:malonyl-CoA C-acyltransferase(decarboxylating, oxoacyl- and enoyl-reducing and thioester-hydrolysing) (EC 2.3.1.86, 2.3.1.85), encoded by QQQ90614_1. KEGG R04967; MetaNetX MNXR109256.
- NADP + (R)-3-Hydroxybutanoyl-[acyl-carrier protein] <=> H+ + NADPH + Acetoacetyl-ACP in the cytosol. (3R)-3-Hydroxybutanoyl-[acyl-carrier protein]:NADP+ oxidoreductase (EC 2.3.1.86), encoded by QQQ90614_1. KEGG R04533; MetaNetX MNXR94951.
- H+ + Malonyl-acyl-carrierprotein- + Acetyl-ACP => CO2 + Acetoacetyl-ACP + ACP in the cytosol. Acyl-[acyl-carrier-protein]:malonyl-[acyl-carrier-protein] C-acyltransferase (decarboxylating) (EC 2.3.1.86), encoded by QQQ90614_1. KEGG R04355; MetaNetX MNXR100912.
- H+ + NADPH + (2E)-Dodecenoyl-[acp] => NADP + Dodecanoyl-ACP in the cytosol. Dodecanoyl-[acyl-carrier protein]: malonyl-CoA C-acyltransferase(decarboxylating, oxoacyl- and enoyl-reducing and thioester-hydrolysing) (EC 2.3.1.86, 2.3.1.85), encoded by QQQ90614_1. KEGG R04725; MetaNetX MNXR109081.
- H2O + Octadecanoyl-ACP => H+ + ACP + ocdca in the cytosol. fatty-acyl-ACP hydrolase (EC 3.1.2.14), no gene assigned.
- H2O + Stearoyl-[acyl-carrier protein] => H+ + ACP + ocdca in the cytosol. RXN-9548 (EC 3.1.2.14), no gene assigned.